Methane metabolism in Loigolactobacillus backii
Subsystem of Lactobacillus backii strain TMW 1.1991 (Tjmoutinho/Lactobacillus), a genome-scale metabolic model of Loigolactobacillus backii. It holds 3 reactions and 6 genes.
The model file names no subsystems; reactions are grouped by the subsystem or pathway that their identifiers have in BiGG, VMH, KEGG or MetaCyc, so a group may be only a fragment of its pathway.

- ATP + D-fructose-6-phosphate ⇌ ADP + H+ + D-fructose-1,6-bisphosphate in the cytosol. ATP:D-fructose-6-phosphate 1-phosphotransferase (EC 2.7.1.11), encoded by 375175_._21_._peg_._931 or (375175_._21_._peg_._1206 or 375175_._21_._peg_._1459).
- H2O + D-fructose-1,6-bisphosphate → Phosphate + D-fructose-6-phosphate in the cytosol. D-Fructose-1,6-bisphosphate 1-phosphohydrolase (EC 3.1.3.11), encoded by 375175_._21_._peg_._28 or 375175_._21_._peg_._2272.
- D-fructose-1,6-bisphosphate ⇌ Glycerone-phosphate + Glyceraldehyde3-phosphate in the cytosol. D-fructose-1,6-bisphosphate D-glyceraldehyde-3-phosphate-lyase (glycerone-phosphate-forming) (EC 4.1.2.13), encoded by 375175_._21_._peg_._1208.

Genes: 375175_._21_._peg_._931, 375175_._21_._peg_._1206, 375175_._21_._peg_._1459, 375175_._21_._peg_._28, 375175_._21_._peg_._2272, 375175_._21_._peg_._1208